536232.3 (emmamglass/PATHGENN): Butanoate metabolism
Organism: Clostridium botulinum A2 str. Kyoto
8 reactions and 14 genes.
The model file names no subsystems; reactions are grouped by the subsystem or pathway that their identifiers have in BiGG, VMH, KEGG or MetaCyc, so a group may be only a fragment of its pathway.
Identifiers like cby:CLM_0413 are KEGG genes, often of other species, which seem to stand in for this genome's matching genes.

1. butanal dehydrogenase, EC 1.2.1.10, 1.2.1.57, 1.2.1.87
   Butanal + NAD + CoA <=> NADH + H+ + Butyryl-CoA  (cytosol)
   Genes: cby:CLM_0413 or dsa:Desal_0467 or tex:Teth514_0627 or cby:CLM_2316

2. Butanoyl-Coa:Phosphate Butanoyltransferase, EC 2.3.1.19
   Butyryl-CoA + Phosphate <=> Butanoylphosphate + CoA  (cytosol)
   Genes: ddf:DEFDS_1240 or cby:CLM_3525 or cni:Calni_0776 or cbo:CBO3427

3. Atp:Butanoate 1-Phosphotransferase, EC 2.7.2.7
   Butyrate + ATP <=> ADP + Butanoylphosphate  (cytosol)
   Genes: cby:CLM_3892 or cby:CLM_3894

4. Butanoyl-CoA:acetate CoA-transferase, EC 2.8.3.8
   Acetate + Butyryl-CoA <=> Acetyl-CoA + Butyrate  (cytosol)
   Genes: cby:CLM_3218 or cby:CLM_3219

5. rxn02527, EC 1.1.1.-
   NADH + H+ + Butanal <=> n-Butanol + NAD  (cytosol)
   Genes: cby:CLM_1584

6. ENZRXN-201-RXN, EC 1.1.1.-
   NADPH + H+ + Butanal <=> NADP + n-Butanol  (cytosol)
   Genes: cby:CLM_1584

7. (R,R)-Butane-2,3-diol:NAD+ oxidoreductase, EC 1.1.1.4
   BDOH + NAD <=> ACTN + NADH + H+  (cytosol)
   Genes: cby:CLM_2420

8. (R)-Acetoin:NAD+ oxidoreductase, EC 1.1.1.303
   (-)-acetoin + NAD <=> DTYL + NADH + H+  (cytosol)
   Genes: cby:CLM_2420